new_model_add_4 (marichards/methanococcus): Glutathione metabolism
Organism: an organism or community that the file does not name
5 reactions and 5 genes.
The model file names no subsystems; reactions are grouped by the subsystem or pathway that their identifiers have in BiGG, VMH, KEGG or MetaCyc, so a group may be only a fragment of its pathway.

1. glutathione:NADP+ oxidoreductase (rxn00086_c0), EC 1.6.4.2, 1.8.1.7
   H + NADPH + Oxidized_glutathione → NADP + 2 GSH  (cytosol)
   Genes: fig|267377.1.peg.1332

2. glutathione hydralase (periplasmic) (rxn00350_c0), EC 2.3.2.2, 3.4.19.13
   H2O + GSH → L-Glutamate + Cys-Gly  (cytosol)
   Genes: unknown gene

3. membrane alanyl aminopeptidase (rxn00650_c0), EC 3.4.11.1, 3.4.11.2, 3.4.11.23
   H2O + Cys-Gly ⇌ Glycine + L-Cysteine  (cytosol)
   Genes: fig|267377.1.peg.1204 or fig|267377.1.peg.1444

4. gamma-L-Glutamyl-L-cysteine:glycine ligase (ADP-forming) (rxn00351_c0), EC 6.3.2.3
   ATP + Glycine + gamma-Glutamylcysteine → H + Phosphate + ADP + GSH  (cytosol)
   Genes: fig|267377.1.peg.1600

5. L-Glutamate:L-cysteine gamma-ligase (ADP-forming) (rxn00646_c0), EC 6.3.2.2
   ATP + L-Glutamate + L-Cysteine → H + Phosphate + ADP + gamma-Glutamylcysteine  (cytosol)
   Genes: fig|267377.1.peg.437